Styrene degradation in Pseudomonas fluorescens (strain SBW25)
Subsystem of Path2Models BMID000000140434, a genome-scale metabolic model of Pseudomonas fluorescens (strain SBW25). It holds 11 reactions and 29 genes.
The model assigns no subsystems; reactions are grouped by the KEGG pathway of their KEGG reaction, so a group may be only a fragment of its pathway. Arrows are two-way because the pipeline did not curate directions.

1. 4-Maleylacetoacetate cis-trans-isomerase (MNXR3379_i), EC 5.2.1.2
   4-maleylacetoacetate <-> 4-fumarylacetoacetate(2-)  (intracellular)
   Genes: PFLU1027 or MetaCyc_GBYM_962_MONOMER

2. 4-fumarylacetoacetate fumarylhydrolase (MNXR2339_i), EC 3.7.1.2
   H2O + 4-fumarylacetoacetate(2-) <-> H(+) + acetoacetate + fumarate(2-)  (intracellular)
   Genes: PFLU1026 or PFLU1951 or MetaCyc_GBYM_961_MONOMER or MetaCyc_GBYM_1649_MONOMER or MetaCyc_GBYM_2878_MONOMER

3. Homogentisate:oxygen 1,2-oxidoreductase (decyclizing) (MNXR2959_i), EC 1.13.11.5
   H(+) + 4-maleylacetoacetate <-> homogentisate + dioxygen  (intracellular)
   Genes: PFLU1025 or MetaCyc_GBYM_5741_MONOMER

4. Phenylacetaldehyde:NAD+ oxidoreductase (MNXR652_i), EC 1.2.1.39, 1.2.1.5
   H2O + phenylacetaldehyde + NAD(+) <-> 2 H(+) + NADH(2-) + phenylacetate  (intracellular)
   Genes: PFLU3086 or PFLU3291 or MetaCyc_GBYM_2711_MONOMER or MetaCyc_GBYM_2700_MONOMER

5. 2-phenylacetamide amidohydrolase (MNXR706_i), EC 3.5.1.4
   H(+) + H2O + 2-phenylacetamide <-> H(+) + NH4(+) + phenylacetate  (intracellular)
   Genes: PFLU2536 or PFLU3208 or PFLU3262 or PFLU3453

6. phenylacetonitrile aminohydrolase (MNXR17615_i), EC 3.5.5.1
   2 H2O + phenylacetonitrile <-> NH4(+) + phenylacetate  (intracellular)
   Genes: PFLU2708

7. R05551 (MNXR55043_i), EC 3.5.1.4, 3.5.1.49
   H2O + acrylamide <-> acrylate + NH4(+)  (intracellular)
   Genes: PFLU2536 or PFLU3208 or PFLU3262 or PFLU3453 or MetaCyc_GBYM_2817_MONOMER or MetaCyc_GBYM_2872_MONOMER or MetaCyc_GBYM_2962_MONOMER or MetaCyc_GBYM_3059_MONOMER or MetaCyc_GBYM_3581_MONOMER or MetaCyc_GBYM_4340_MONOMER

8. R05509 (MNXR16161_i), EC 2.8.3.12
   acetate + acryloyl-CoA(4-) <-> acrylate + acetyl-CoA(4-)  (intracellular)
   Genes: PFLU1363 or PFLU1364

9. Acrylonitrile aminohydrolase (MNXR9964_i), EC 3.5.5.1, 3.5.5.5, 3.5.5.7
   H(+) + 2 H2O + acrylonitrile <-> H(+) + acrylate + NH4(+)  (intracellular)

10. 2-phenylacetamide hydro-lyase (nitrile-forming) (MNXR17614_i), EC 4.2.1.84
   H2O + phenylacetonitrile <-> 2-phenylacetamide  (intracellular)
   Genes: PFLU3209 or PFLU3210

11. acrylamide hydro-lyase (MNXR11690_i), EC 4.2.1.66, 4.2.1.84
   H2O + acrylonitrile <-> acrylamide  (intracellular)
   Genes: PFLU3209 or PFLU3210 or MetaCyc_GBYM_2819_MONOMER